th2_transposed_filled_constrained (YahyaFarooqi/AntiGEM): Pentose phosphate pathway
Organism: Bacillus subtilis subsp. subtilis str. 168
6 reactions and 4 genes.
The model file names no subsystems; reactions are grouped by the subsystem or pathway that their identifiers have in BiGG, VMH, KEGG or MetaCyc, so a group may be only a fragment of its pathway.

- D-Glucose 6-phosphate + Nicotinamide adenine dinucleotide phosphate => 6-phospho-D-glucono-1,5-lactone + H+ + Nicotinamide adenine dinucleotide phosphate - reduced in the cytosol. Glucose 6-phosphate dehydrogenase (EC 1.1.1.363, 1.1.1.49), encoded by zwf [BSU23850].
- 6-phospho-D-glucono-1,5-lactone + H2O => 6-Phospho-D-gluconate + H+ in the cytosol. 6-phosphogluconolactonase (EC 3.1.1.31), no gene assigned.
- Alpha-D-Ribose 5-phosphate <=> D-Ribulose 5-phosphate in the cytosol. Ribose-5-phosphate isomerase (EC 5.3.1.6), encoded by rpiB [BSU36920].
- Alpha-D-Ribose 5-phosphate + D-Xylulose 5-phosphate <=> Glyceraldehyde 3-phosphate + Sedoheptulose 7-phosphate in the cytosol. Transketolase (EC 2.2.1.1), encoded by tktA [BSU17890].
- Glyceraldehyde 3-phosphate + Sedoheptulose 7-phosphate <=> D-Erythrose 4-phosphate + D-Fructose 6-phosphate in the cytosol. Transaldolase (EC 2.2.1.2), encoded by tal [BSU37110].
- D-Erythrose 4-phosphate + D-Xylulose 5-phosphate <=> D-Fructose 6-phosphate + Glyceraldehyde 3-phosphate in the cytosol. Transketolase (EC 2.2.1.1), encoded by tktA [BSU17890].

Genes: zwf, rpiB, tal, tktA